AGORA2 Enterococcus faecalis 7430275 3: Nucleotide interconversion
Organism: Enterococcus faecalis 7430275 3
70 reactions and 35 genes.

reaction | equation | compartment | EC | gene rule | PMID
23PDE2: 2,3-Cyclic UMP 3-nucleotidohydrolase | 2,3-cyclic UMP(1-) + H2O => 3-UMP(2-) + H+ | cytosol | 3.1.4.16 | QA5_RS16915 or QA5_RS16140 | -
23PDE4: 2,3-Cyclic CMP 3-nucleotidohydrolase | 2,3-Cyclic CMP + H2O => 3-cmp + H+ | cytosol | 3.1.4.16 | QA5_RS16915 or QA5_RS16140 | -
23PDE7: 2,3-Cyclic AMP 3-nucleotidohydrolase | 2,3-Cyclic AMP + H2O => 3-AMP(2-) + H+ | cytosol | 3.1.4.16 | QA5_RS16915 or QA5_RS16140 | -
23PDE9: 2,3-Cyclic GMP 3-nucleotidohydrolase | 2,3-Cyclic GMP + H2O => 3-GMP + H+ | cytosol | 3.1.4.16 | QA5_RS16140 or QA5_RS16915 | -
ADK1: Adenylate Kinase | AMP + ATP <=> 2 ADP | cytosol | 2.7.4.3 | 1151205.3.2536_17.peg | -
ADK2: adenylate kinase (Inorganic triphosphate) | AMP + triphosphate(5-) <=> ADP + Diphosphate | cytosol | 2.7.4.3 | QA5_RS16385 | -
ADK3: Adentylate Kinase (GTP) | AMP + GTP <=> ADP + GDP | cytosol | 2.7.4.10, 2.7.4.4 | 1151205.3.2536_17.peg | -
ADNCYC: Adenylate Cyclase | ATP => 3,5-cyclic AMP(1-) + Diphosphate | cytosol | 4.6.1.1 | QA5_RS04135 or QA5_RS04135 | -
ADPRDP: ADPribose Diphosphatase | ADPribose + H2O => AMP + 2 H+ + alpha-D-Ribose 5-phosphate | cytosol | 3.6.1.13 | QA5_RS04015 | -
BPNT: 3, 5-Bisphosphate Nucleotidase | H2O + adenosine 3,5-bismonophosphate(4-) => AMP + phosphate | cytosol | 3.1.3.7, 3.1.3.97 | - | -
CYTDK1: ATPcytidine 5-Phosphotransferase | ATP + Cytidine => ADP + CMP + H+ | cytosol | 2.7.1.213, 2.7.1.48 | QA5_RS11980 | -
CYTDK2: cytidine kinase (GTP) | Cytidine + GTP => CMP + GDP + H+ | cytosol | 2.7.1.213, 2.7.1.48 | QA5_RS11980 | -
CYTK1: Cytidylate Kinase (CMP) | ATP + CMP <=> ADP + CDP | cytosol | 2.7.4.14, 2.7.4.25 | QA5_RS08615 | -
ADK5: adenylate kinase (CTP) | AMP + CTP <=> ADP + CDP | cytosol | - | 1151205.3.2536_17.peg | -
NDPK3: Nucleoside-Diphosphate Kinase (ATP:CDP) | ATP + CDP <=> ADP + CTP | cytosol | 2.7.4.6 | QA5_RS10870 | -
RNTR3: ribonucleoside-triphosphate reductase (CTP) | CTP + Reduced thioredoxin => dCTP + H2O + Oxidized thioredoxin | cytosol | 1.17.4.2 | QA5_RS03760 | -
ADK8: adenylate kinase (dCTP) | AMP + dCTP <=> ADP + dCDP | cytosol | - | 1151205.3.2536_17.peg | -
CYTK2: Cytidylate Kinase (dCMP) | ATP + dCMP <=> ADP + dCDP | cytosol | 2.7.4.13, 2.7.4.14, 2.7.4.25 | QA5_RS08615 | -
NDPK7: Nucleoside-Diphosphate Kinase (ATP:dCDP) | ATP + dCDP <=> ADP + dCTP | cytosol | 2.7.4.6 | QA5_RS10870 | -
RNDR3: Ribonucleoside-Diphosphate Reductase (CDP) | CDP + Reduced thioredoxin => dCDP + H2O + Oxidized thioredoxin | cytosol | 1.17.4.1 | QA5_RS13710 and (QA5_RS08915 or QA5_RS13700) and QA5_RS13705 | -
DURIK1: Deoxyuridine Kinase (ATP:Deoxyuridine) | ATP + Deoxyuridine => ADP + dUMP + H+ | cytosol | 2.7.1.145, 2.7.1.21 | QA5_RS04670 | -
TMDS: Thymidylate Synthase | dUMP + 5,10-Methylenetetrahydrofolate => 7,8-Dihydrofolate + dTMP | cytosol | 2.1.1.45 | 1151205.3.1000_20.peg | -
DTMPK: DTMP Kinase | ATP + dTMP => ADP + dTDP | cytosol | 2.7.4.12, 2.7.4.13, 2.7.4.9 | QA5_RS03710 | -
ADK10: adenylate kinase (dTTP) | AMP + dTTP <=> ADP + dTDP | cytosol | - | 1151205.3.2536_17.peg | -
NDPK4: Nucleoside-Diphosphate Kinase (ATP:dTDP) | ATP + dTDP <=> ADP + dTTP | cytosol | 2.7.4.6 | QA5_RS10870 | -
DURIPP: Deoxyuridine Phosphorylase | Deoxyuridine + phosphate <=> 2-Deoxy-D-ribose 1-phosphate + uracil | cytosol | 2.4.2.1, 2.4.2.2, 2.4.2.3, 2.4.2.4 | (QA5_RS16570 or QA5_RS16575) or QA5_RS16625 | -
INSH: Inosine hydrolase | H2O + Inosine => Hypoxanthine + D-ribose | cytosol | 3.2.2.8 | QA5_RS07070 | -
HXAND: hypoxanthine dehydrogenase | H2O + Hypoxanthine + NAD+ => H+ + NADH + Xanthine | cytosol | 1.17.1.4 | QA5_RS04600 or QA5_RS04600 | -
PUNP7: Purine-Nucleoside Phosphorylase (Xanthosine) | phosphate + xanthosine <=> alpha-D-Ribose 1-phosphate + Xanthine | cytosol | 2.4.2.-, 2.4.2.1 | QA5_RS16575 or QA5_RS16570 | -
PUNP1: Purine-Nucleoside Phosphorylase (Adenosine) | Adenosine + phosphate <=> Adenine + alpha-D-Ribose 1-phosphate | cytosol | 2.4.2.1 | QA5_RS16570 or QA5_RS16575 | -
ADD: adenine deaminase | Adenine + H2O + H+ => Hypoxanthine + Ammonium | cytosol | 3.5.4.2 | QA5_RS09890 | -
NDPK1: Nucleoside-Diphosphate Kinase (ATP:GDP) | ATP + GDP <=> ADP + GTP | cytosol | 2.7.4.6 | QA5_RS10870 | -
NDPK2: Nucleoside-Diphosphate Kinase (ATP:UDP) | ATP + UDP <=> ADP + UTP | cytosol | 2.7.4.6 | 1151205.3.1458_16.peg | -
CTPS1: CTP Synthase (NH3) | ATP + Ammonium + UTP => ADP + CTP + 2 H+ + phosphate | cytosol | 6.3.4.2 | QA5_RS10255 | -
CYTDK4: UTPcytidine 5-phosphotransferase | Cytidine + UTP => CMP + H+ + UDP | cytosol | 2.7.1.48 | QA5_RS11980 | -
RNTR4: ribonucleoside-triphosphate reductase (UTP) | Reduced thioredoxin + UTP => dUTP + H2O + Oxidized thioredoxin | cytosol | 1.17.4.2 | QA5_RS03760 | -
ADK11: adenylate kinase (dUTP) | AMP + dUTP <=> ADP + dUDP | cytosol | - | 1151205.3.2536_17.peg | -
NDPK6: Nucleoside-Diphosphate Kinase (ATP:dUDP) | ATP + dUDP <=> ADP + dUTP | cytosol | 2.7.4.6 | QA5_RS10870 | -
UTPATPT: Uridine triphosphate:AMP phosphotransferase | AMP + UTP <=> ADP + UDP | cytosol | 2.7.4.10 | 1151205.3.2536_17.peg | -
NTD7: 5-Nucleotidase (AMP) | AMP + H2O => Adenosine + phosphate | cytosol | 3.1.3.5 | QA5_RS16915 | -
RNDR1: Ribonucleoside-Diphosphate Reductase (ADP) | ADP + Reduced thioredoxin => dADP + H2O + Oxidized thioredoxin | cytosol | 1.17.4.1 | QA5_RS13710 and (QA5_RS08915 or QA5_RS13700) and QA5_RS13705 | -
ADK7: adenylate kinase (dATP) | AMP + dATP <=> ADP + dADP | cytosol | - | 1151205.3.2536_17.peg | -
GK2: guanylate kinase (GMPdATP) | dATP + GMP <=> dADP + GDP | cytosol | 2.7.4.8 | QA5_RS04480 or QA5_RS15180 | -
NDPK8: Nucleoside-Diphosphate Kinase (ATP:dADP) | ATP + dADP <=> ADP + dATP | cytosol | 2.7.4.6 | QA5_RS10870 | -
r0345: ATP:AMP Phosphotransferase Ec:2.7.4.11 | ATP + dAMP(2-) <=> ADP + dADP | cytosol | 2.7.4.11 | QA5_RS16385 | -
RNDR2: Ribonucleoside-Diphosphate Reductase (GDP) | GDP + Reduced thioredoxin => dGDP + H2O + Oxidized thioredoxin | cytosol | 1.17.4.1 | QA5_RS13710 and (QA5_RS13700 or QA5_RS08915) and QA5_RS13705 | -
ADK9: adenylate kinase (dGTP) | AMP + dGTP <=> ADP + dGDP | cytosol | - | 1151205.3.2536_17.peg | -
DGK1: Deoxyguanylate Kinase (dGMP:ATP) | ATP + dGMP <=> ADP + dGDP | cytosol | 2.7.4.12, 2.7.4.13, 2.7.4.8 | QA5_RS15180 or QA5_RS04480 | -
NDPK5: Nucleoside-Diphosphate Kinase (ATP:dGDP) | ATP + dGDP <=> ADP + dGTP | cytosol | 2.7.4.6 | QA5_RS10870 | -
RNDR4: Ribonucleoside-Diphosphate Reductase (UDP) | Reduced thioredoxin + UDP => dUDP + H2O + Oxidized thioredoxin | cytosol | 1.17.4.1 | (QA5_RS08915 or QA5_RS13700) and QA5_RS13705 and QA5_RS13710 | -
RNTR1: ribonucleoside-triphosphate reductase (ATP) | ATP + Reduced thioredoxin => dATP + H2O + Oxidized thioredoxin | cytosol | 1.17.4.2 | QA5_RS03760 | -
RNTR2: ribonucleoside-triphosphate reductase (GTP) | GTP + Reduced thioredoxin => dGTP + H2O + Oxidized thioredoxin | cytosol | 1.17.4.2 | QA5_RS03760 | -
TMDK1: Thymidine Kinase (ATP:Thymidine) | ATP + Thymidine => ADP + dTMP + H+ | cytosol | 2.7.1.145, 2.7.1.21 | QA5_RS04670 | -
URIDK1: uridylate kinase (UMP) | ATP + UMP => ADP + UDP | cytosol | 2.7.4.22 | 1151205.3.368_15.peg | -
ADSS: Adenylosuccinate Synthase | L-aspartate + GTP + IMP => N6-(1,2-Dicarboxyethyl)-AMP + GDP + 2 H+ + phosphate | cytosol | 6.3.4.4 | 1151205.3.2685.peg | -
CYTDK3: ITPcytidine 5-phosphotransferase | Cytidine + ITP(3-) => CMP + H+ + IDP(3-) | cytosol | 2.7.4.14 | QA5_RS08615 | -
NDPK9: Nucleoside-Diphosphate Kinase (ATP:IDP) | ATP + IDP(3-) <=> ADP + ITP(3-) | cytosol | 2.7.4.6 | QA5_RS10870 | -
DADA: Deoxyadenosine Deaminase | 2-deoxyadenosine + H2O + H+ => Deoxyinosine + Ammonium | cytosol | 3.5.4.4 | QA5_RS16635 | -
DADNK: Deoxyadenosine Kinase | ATP + 2-deoxyadenosine => ADP + dAMP(2-) + H+ | cytosol | 2.7.1.145, 2.7.1.74, 2.7.1.76 | QA5_RS12340 and QA5_RS12340 | -
NTD6: 5-Nucleotidase (dAMP) | dAMP(2-) + H2O => 2-deoxyadenosine + phosphate | cytosol | 3.1.3.5, 3.1.3.89 | QA5_RS16915 | -
GK1: Guanylate Kinase (GMP:ATP) | ATP + GMP <=> ADP + GDP | cytosol | 2.7.4.8 | QA5_RS15180 or QA5_RS04480 | -
GMPR: GMP Reductase | GMP + 2 H+ + NADPH => IMP + NADP+ + Ammonium | cytosol | 1.7.1.7 | 1151205.3.339.peg | -
IMPD: IMP Dehydrogenase | H2O + IMP + NAD+ => H+ + NADH + Xanthosine 5-phosphate | cytosol | 1.1.1.205 | 1151205.3.2590_19.peg or 1151205.3.709_19.peg | -
GMPS2: GMP Synthase | ATP + L-glutamine + H2O + Xanthosine 5-phosphate => AMP + L-glutamate + GMP + 2 H+ + Diphosphate | cytosol | 6.3.5.2 | 1151205.3.2739_17.peg | -
NTD9: 5-Nucleotidase (GMP) | GMP + H2O => Guanosine + phosphate | cytosol | 3.1.3.5 | QA5_RS16915 | -
GNNUC: Guanosine ribohydrolase | Guanosine + H2O => Guanine + D-ribose | cytosol | 3.2.2.1 | QA5_RS07070 | -
NTD10: 5-Nucleotidase (XMP) | H2O + Xanthosine 5-phosphate => phosphate + xanthosine | cytosol | 3.1.3.5 | QA5_RS16915 | -
XTSNH: Xanthosine hydrolase | H2O + xanthosine => D-ribose + Xanthine | cytosol | 3.2.2.8 | QA5_RS07070 | -
NTD8: 5-Nucleotidase (dGMP) | dGMP + H2O => Deoxyguanosine + phosphate | cytosol | 3.1.3.5, 3.1.3.89 | QA5_RS16915 | -
r0456: ATP:Deoxyguanosine 5-Phosphotransferase | ATP + Deoxyguanosine => ADP + dGMP + H+ | cytosol | 2.7.1.113 | QA5_RS12340 and QA5_RS12340 | -

Genes: QA5_RS16915, QA5_RS16140, QA5_RS09890, 1151205.3.2536_17.peg, QA5_RS16385, QA5_RS04135, QA5_RS04015, 1151205.3.2685.peg, QA5_RS10255, QA5_RS11980, QA5_RS08615, QA5_RS16635, QA5_RS12340, QA5_RS15180, QA5_RS04480, QA5_RS03710, QA5_RS04670, QA5_RS16570, QA5_RS16575, QA5_RS16625, 1151205.3.339.peg, 1151205.3.2739_17.peg, QA5_RS07070, QA5_RS04600, 1151205.3.2590_19.peg, 1151205.3.709_19.peg, QA5_RS10870, 1151205.3.1458_16.peg, QA5_RS13710, QA5_RS08915, QA5_RS13700, QA5_RS13705, QA5_RS03760, 1151205.3.1000_20.peg, 1151205.3.368_15.peg